Glutamate metabolism in Parvimonas micra ATCC 33270
Subsystem of AGORA 1.03 Parvimonas micra ATCC 33270, a genome-scale metabolic model of Parvimonas micra ATCC 33270. It holds 6 reactions and 4 genes.

- 2-Oxoglutarate + D-alanine ⇌ D-Glutamate + pyruvate in the cytosol. D-alanine transaminase (EC 2.6.1.21), no gene assigned.
- D-Glutamate ⇌ L-glutamate(1-) in the cytosol. glutamate racemase (EC 5.1.1.3), encoded by 411465.10.peg.897.
- ATP + L-glutamate(1-) + Ammonium → ADP + L-glutamine + proton + hydrogenphosphate in the cytosol. Glutamine Synthetase (EC 6.3.1.2), encoded by 411465.10.peg.1179.
- L-glutamate(1-) + proton → 4-Aminobutanoate + carbon dioxide in the cytosol. Glutamate Decarboxylase (EC 4.1.1.15), encoded by 411465.1.peg.783.
- L-glutamate(1-) + Water + Nicotinamide adenine dinucleotide → 2-Oxoglutarate + proton + Nicotinamide adenine dinucleotide - reduced + Ammonium in the cytosol. glutamate dehydrogenase (NAD) (EC 1.4.1.2, 1.4.1.3, 1.4.1.4), encoded by 411465.10.peg.1178.
- L-glutamate(1-) + Water + Nicotinamide adenine dinucleotide phosphate ⇌ 2-Oxoglutarate + proton + Nicotinamide adenine dinucleotide phosphate - reduced + Ammonium in the cytosol. glutamate dehydrogenase (NADP) (EC 1.4.1.13, 1.4.1.3, 1.4.1.4), encoded by 411465.10.peg.1178.

Genes: 411465.10.peg.1179, 411465.1.peg.783, 411465.10.peg.1178, 411465.10.peg.897